Skeletal Muscle ['T3(81385)'] (ACabbia/tissueModels-distance): Transport, Mitochondrial
Organism: an organism or community that the file does not name
101 reactions and 27 genes.
The model file names no subsystems; reactions are grouped by the subsystem or pathway that their identifiers have in BiGG, VMH, KEGG or MetaCyc, so a group may be only a fragment of its pathway.

- 4alpha-methylzymosterol + S-adenosyl-L-homocysteine + H+ <-> S-adenosyl-L-methionine + zymosterol in the endoplasmic reticulum. Biosynthesis of steroids Enzyme catalyzed, no gene assigned.
- 10-formyltetrahydrofolate(2-) [cytoplasm] <-> 10-formyltetrahydrofolate(2-) [mitochondrion]. 10-Formyltetrahydrofolate mitochondrial transport via diffusion, no gene assigned.
- (S)-3-aminoisobutyric acid [mitochondrion] -> (S)-3-aminoisobutyric acid [cytoplasm]. 3-amino-isobutyrate transport, mitochondrial, no gene assigned.
- 3-methyl-2-oxovalerate [cytoplasm] + H+ [cytoplasm] -> 3-methyl-2-oxovalerate [mitochondrion] + H+ [mitochondrion]. 3-Methyl-2-oxopentanoate mitochondrial transport via proton symport, no gene assigned.
- gamma-aminobutyric acid [cytoplasm] <-> gamma-aminobutyric acid [mitochondrion]. 4-aminobutanoate mitochondrial transport via diffusion, no gene assigned.
- 4-methyl-2-oxopentanoate [cytoplasm] + H+ [cytoplasm] -> 4-methyl-2-oxopentanoate [mitochondrion] + H+ [mitochondrion]. 4-methyl-2-oxopentanoate mitochondrial transport  via proton symport, no gene assigned.
- ammonioacetone [mitochondrion] -> ammonioacetone [cytoplasm]. Aminoacetone transport (mitochondrial), no gene assigned.
- acetoacetate [cytoplasm] + H+ [cytoplasm] -> acetoacetate [mitochondrion] + H+ [mitochondrion]. Acetoacetate mitochondrial transport via H+ symport, encoded by HGNC:10922.
- acetoacetate [cytoplasm] + pyruvate [mitochondrion] <-> acetoacetate [mitochondrion] + pyruvate [cytoplasm]. Active transport, no gene assigned.
- H+ [cytoplasm] + pyruvate [cytoplasm] -> H+ [mitochondrion] + pyruvate [mitochondrion]. pyruvate mitochondrial transport via proton symport, encoded by HGNC:10922.
- acetaldehyde [mitochondrion] <-> acetaldehyde [cytoplasm]. acetaldehyde mitochondrial diffusion, no gene assigned.
- Acetone [cytoplasm] + H+ [cytoplasm] -> Acetone [mitochondrion] + H+ [mitochondrion]. acetone mitochondrial transport via proton symport, encoded by HGNC:10922.
- Acetone [mitochondrion] <-> Acetone [extracellular space]. Free diffusion, no gene assigned.
- O-acetyl-L-carnitine [cytoplasm] -> O-acetyl-L-carnitine [mitochondrion]. O-acetylcarnintine transport into mitochondria via diffusion, encoded by HGNC:1421.
- acetate [cytoplasm] + H+ [cytoplasm] <-> acetate [mitochondrion] + H+ [mitochondrion]. acetate mitochondrial transport via proton symport, no gene assigned.
- adenosine [cytoplasm] <-> adenosine [mitochondrion]. adenosine facilated transport in mitochondria, encoded by HGNC:11003.
- S-adenosyl-L-homocysteine [mitochondrion] + S-adenosyl-L-methionine [cytoplasm] <-> S-adenosyl-L-homocysteine [cytoplasm] + S-adenosyl-L-methionine [mitochondrion]. S-Adenosyl-L-methionine reversible transport, mitochondrial, encoded by HGNC:20661.
- L-argininium(1+) [cytoplasm] + H+ [mitochondrion] <-> L-argininium(1+) [mitochondrion] + H+ [cytoplasm]. arginine mitochondrial transport via ornithine carrier, encoded by HGNC:10985 or HGNC:22921.
- L-asparagine [cytoplasm] -> L-asparagine [mitochondrion]. L-asparagine transport, mitochondrial, no gene assigned.
- beta-alanine [cytoplasm] <-> beta-alanine [mitochondrion]. Beta-alanine reversible mitochondrial transport (diffusion), no gene assigned.
- (R)-3-hydroxybutyrate [cytoplasm] + H+ [cytoplasm] <-> (R)-3-hydroxybutyrate [mitochondrion] + H+ [mitochondrion]. (R)-3-Hydroxybutanoate mitochondrial transport via H+ symport, no gene assigned.
- biotinate [cytoplasm] + H+ [cytoplasm] <-> biotinate [mitochondrion] + H+ [mitochondrion]. Biotin reversible transport via proton symport, mitochondria, encoded by HGNC:10922.
- butyrate [cytoplasm] + H+ [cytoplasm] <-> butyrate [mitochondrion] + H+ [mitochondrion]. Butyrate mitochondrial transport via proton symport, reversible, encoded by HGNC:10922.
- CDP-diacylglycerol(2-) [cytoplasm] <-> CDP-diacylglycerol(2-) [mitochondrion]. intracellular transport, no gene assigned.
- choline [cytoplasm] <-> choline [mitochondrion]. choline transport via diffusion (cytosol to mitochondria), no gene assigned.
- cholesterol [endoplasmic reticulum] <-> cholesterol [mitochondrion]. cholesterol intracellular transport, no gene assigned.
- CO2 [cytoplasm] <-> CO2 [mitochondrion]. CO2 transport (diffusion), mitochondrial, no gene assigned.
- cytidine [cytoplasm] <-> cytidine [mitochondrion]. cytidine facilated transport in mitochondria, encoded by HGNC:11003.
- all trans Decaprenyl diphosphate [cytoplasm] <-> all trans Decaprenyl diphosphate [mitochondrion]. lipid, flip-flop intracellular transport, no gene assigned.
- 2'-deoxyguanosine [cytoplasm] <-> 2'-deoxyguanosine [mitochondrion]. deoyguanosine transport in mitochondria, no gene assigned.
- dihydrofolate(2-) [cytoplasm] <-> dihydrofolate(2-) [mitochondrion]. dihydrofolate reversible mitochondrial transport, no gene assigned.
- H+ [cytoplasm] + (R)-lactate [cytoplasm] <-> H+ [mitochondrion] + (R)-lactate [mitochondrion]. D-lactate transport, mitochondrial, encoded by HGNC:10922.
- ATP(4-) [mitochondrion] + dCDP(3-) [cytoplasm] -> ATP(4-) [cytoplasm] + dCDP(3-) [mitochondrion]. dCDP transport via ATP antiport, encoded by HGNC:14409.
- ATP(4-) [cytoplasm] + H2O [cytoplasm] + phosphatidylethanolamine [cytoplasm] -> ADP(3-) [cytoplasm] + H+ [cytoplasm] + phosphatidylethanolamine [mitochondrion] + phosphate [cytoplasm]. phosphatidylethanolamine flippase, encoded by HGNC:13531 or HGNC:13542.
- ADP(3-) [cytoplasm] + ATP(4-) [mitochondrion] -> ADP(3-) [mitochondrion] + ATP(4-) [cytoplasm]. ADP/ATP transporter, mitochondrial (EC 2.7.4.6), encoded by HGNC:10990 or HGNC:10991 or HGNC:10992.
- ADP(3-) [mitochondrion] + dCDP(3-) [cytoplasm] -> ADP(3-) [cytoplasm] + dCDP(3-) [mitochondrion]. dCDP transport via ADP antiport, encoded by HGNC:14409.
- ATP(4-) [cytoplasm] + H2O [cytoplasm] + phosphatidyl-L-serine(1-) [cytoplasm] -> ADP(3-) [cytoplasm] + H+ [cytoplasm] + phosphate [cytoplasm] + phosphatidyl-L-serine(1-) [mitochondrion]. phosphatidylserine flippase, encoded by HGNC:13531 or HGNC:13542.
- phosphatidylethanolamine [cytoplasm] <-> phosphatidylethanolamine [mitochondrion]. phosphatidylethanolamine scramblase, no gene assigned.
- iron(2+) [cytoplasm] + H+ [cytoplasm] -> iron(2+) [mitochondrion] + H+ [mitochondrion]. iron (II) transport, no gene assigned.
- fumarate(2-) [cytoplasm] + hydrogensulfite [mitochondrion] <-> fumarate(2-) [mitochondrion] + hydrogensulfite [cytoplasm]. Fumarate:sulfite antiport, mitochondrial, encoded by HGNC:10980.
- fumarate(2-) [cytoplasm] + sulfate [mitochondrion] <-> fumarate(2-) [mitochondrion] + sulfate [cytoplasm]. Fumarate:sulfate antiport, mitochondrial, encoded by HGNC:10980.
- fumarate(2-) [cytoplasm] + phosphate [mitochondrion] <-> fumarate(2-) [mitochondrion] + phosphate [cytoplasm]. fumarate transport, mitochondrial, encoded by HGNC:10980.
- fumarate(2-) [cytoplasm] + (S)-malate(2-) [mitochondrion] <-> fumarate(2-) [mitochondrion] + (S)-malate(2-) [cytoplasm]. Mitochondrial Carrier (MC) TCDB:2.A.29.2.2, no gene assigned.
- 2-oxoglutarate(2-) [mitochondrion] + (S)-malate(2-) [cytoplasm] <-> 2-oxoglutarate(2-) [cytoplasm] + (S)-malate(2-) [mitochondrion]. alpha-ketoglutarate/malate transporter, encoded by HGNC:10980 or HGNC:10981.
- 2-oxoglutarate(2-) [mitochondrion] + glutathionate(1-) [cytoplasm] <-> 2-oxoglutarate(2-) [cytoplasm] + glutathionate(1-) [mitochondrion]. Mitochondrial Carrier (MC) TCDB:2.A.29.2.1, encoded by HGNC:10981.
- glutathionate(1-) [cytoplasm] + phosphate [mitochondrion] <-> glutathionate(1-) [mitochondrion] + phosphate [cytoplasm]. Mitochondrial Carrier (MC) TCDB:2.A.29.2.7, encoded by HGNC:10980.
- (S)-malate(2-) [cytoplasm] + hydrogensulfite [mitochondrion] <-> (S)-malate(2-) [mitochondrion] + hydrogensulfite [cytoplasm]. Malate:sulfite antiport, mitochondrial, encoded by HGNC:10980.
- (S)-malate(2-) [cytoplasm] + sulfate [mitochondrion] <-> (S)-malate(2-) [mitochondrion] + sulfate [cytoplasm]. Malate:sulfate antiport, mitochondrial, encoded by HGNC:10980.
- (S)-malate(2-) [cytoplasm] + phosphate [mitochondrion] <-> (S)-malate(2-) [mitochondrion] + phosphate [cytoplasm]. malate transport, mitochondrial, encoded by HGNC:10980.
- L-glutamine [cytoplasm] -> L-glutamine [mitochondrion]. L-glutamine transport via electroneutral transporter, no gene assigned.
- glycerol [cytoplasm] <-> glycerol [mitochondrion]. glycerol transport, no gene assigned.
- glycine [cytoplasm] <-> glycine [mitochondrion]. glycine passive transport to mitochondria, no gene assigned.
- guanosine [cytoplasm] <-> guanosine [mitochondrion]. guanosine facilated transport in mitochondria, encoded by HGNC:11003.
- hydrogen peroxide [cytoplasm] -> hydrogen peroxide [mitochondrion]. hydrogen peroxide mitochondrial transport, no gene assigned.
- H2O [cytoplasm] <-> H2O [mitochondrion]. H2O transport, mitochondrial, encoded by HGNC:642.
- (3S)-3-hydroxy-3-methylglutaryl-CoA [cytoplasm] <-> (3S)-3-hydroxy-3-methylglutaryl-CoA [mitochondrion]. Hydroxymethylglutaryl-CoA reversible mitochondrial transport, no gene assigned.
- H+ [mitochondrial intermembrane space] -> H+ [mitochondrion]. Uncoupling protein, encoded by HGNC:10984 or HGNC:12517 or HGNC:12518 or HGNC:12519 or HGNC:21065.
- inosine [cytoplasm] <-> inosine [mitochondrion]. inosine facilated transport in mitochondria, encoded by HGNC:11003.
- N-acetyl-L-aspartate(2-) [mitochondrion] -> N-acetyl-L-aspartate(2-) [cytoplasm]. N-acetyl-L-aspartate transport (mitochondria to cytosol), no gene assigned.
- superoxide [cytoplasm] <-> superoxide [mitochondrion]. superoxide anion transport via diffusion (mitochondria), no gene assigned.
- dioxygen [cytoplasm] <-> dioxygen [mitochondrion]. O2 transport (diffusion), no gene assigned.
- octanoyl-CoA(4-) [cytoplasm] -> octanoyl-CoA(4-) [mitochondrion]. octanoyl(n-C8:0)-CoA transport, no gene assigned.
- H+ [cytoplasm] + ornithine [mitochondrion] -> H+ [mitochondrion] + ornithine [cytoplasm]. ornithine mitochondrial transport via proton antiport, encoded by HGNC:10985 or HGNC:22921.
- L-citrulline [cytoplasm] + ornithine [mitochondrion] <-> L-citrulline [mitochondrion] + ornithine [cytoplasm]. Mitochondrial Carrier (MC) TCDB:2.A.29.19.1, encoded by HGNC:22921.
- L-citrulline [mitochondrion] <-> L-citrulline [cytoplasm]. citrulline mitochondrial transport via proton antiport, encoded by HGNC:22921 or HGNC:10985.
- ferroheme b [mitochondrion] <-> ferroheme b [cytoplasm]. Heme transport to cytosol, no gene assigned.
- H+ [cytoplasm] + phosphate [cytoplasm] -> H+ [mitochondrion] + phosphate [mitochondrion]. phosphate transporter, mitochondrial, encoded by HGNC:10989.
- L-proline [cytoplasm] <-> L-proline [mitochondrion]. L-proline transport, mitochondrial, no gene assigned.
- L-glutamate(1-) [mitochondrion] + L-proline [cytoplasm] <-> L-glutamate(1-) [cytoplasm] + L-proline [mitochondrion]. Facilitated diffusion, no gene assigned.
- L-aspartate(1-) [mitochondrion] + L-glutamate(1-) [cytoplasm] + H+ [mitochondrial intermembrane space] -> L-aspartate(1-) [cytoplasm] + L-glutamate(1-) [mitochondrion] + H+ [mitochondrion]. aspartate-glutamate mitochondrial shuttle, encoded by HGNC:10982 or HGNC:10983.
- 3-sulfino-L-alanine(1-) [mitochondrion] + L-aspartate(1-) [cytoplasm] <-> 3-sulfino-L-alanine(1-) [cytoplasm] + L-aspartate(1-) [mitochondrion]. cysteinesulfinate-aspartate mitochondrial shuttle, encoded by HGNC:10982 or HGNC:10983.
- L-glutamate(1-) [cytoplasm] + H+ [cytoplasm] -> L-glutamate(1-) [mitochondrion] + H+ [mitochondrion]. L-glutamate reversible transport via proton symport, mitochondrial, encoded by HGNC:10982 or HGNC:10983 or HGNC:10988 or HGNC:19954.
- (6S)-5,6,7,8-tetrahydrofolate(2-) [cytoplasm] <-> (6S)-5,6,7,8-tetrahydrofolate(2-) [mitochondrion]. 5,6,7,8-Tetrahydrofolate transport, diffusion, mitochondrial, no gene assigned.
- thymidine [cytoplasm] <-> thymidine [mitochondrion]. thymd transport, encoded by HGNC:11003.
- uridine [cytoplasm] <-> uridine [mitochondrion]. uridine facilated transport in mitochondria, encoded by HGNC:11003.
- L-valine [cytoplasm] <-> L-valine [mitochondrion]. Valine reversible mitochondrial transport, no gene assigned.
- 26-hydroxycholesterol [endoplasmic reticulum] <-> 26-hydroxycholesterol [mitochondrion]. 27 hydroxy cholesterol transport, no gene assigned.
- 5beta-cholestane-3alpha,7alpha,12alpha-triol [cytoplasm] <-> 5beta-cholestane-3alpha,7alpha,12alpha-triol [mitochondrion]. lipid, flip-flop intracellular transport, no gene assigned.
- GDP(3-) [mitochondrion] + GTP(4-) [cytoplasm] <-> GDP(3-) [cytoplasm] + GTP(4-) [mitochondrion]. Mitochondrial Carrier (MC) TCDB:2.A.29.21.1, encoded by HGNC:10992.
- 1,4-butanediammonium [mitochondrion] <-> 1,4-butanediammonium [cytoplasm]. Active transport, no gene assigned.
- 3-phosphonato-D-glycerate(3-) [mitochondrion] -> 3-phosphonato-D-glycerate(3-) [cytoplasm]. Postulated transport reaction, no gene assigned.
- dGMP(2-) [mitochondrion] -> dGMP(2-) [cytoplasm]. Facilitated diffusion, no gene assigned.
- folic acid [cytoplasm] -> folic acid [mitochondrion]. Facilitated diffusion, no gene assigned.
- pantetheine [mitochondrion] <-> pantetheine [cytoplasm]. Facilitated diffusion, no gene assigned.
- 5beta-cholestane-3alpha,7alpha,26-triol [mitochondrion] <-> 5beta-cholestane-3alpha,7alpha,26-triol [cytoplasm]. Postulated transport reaction, no gene assigned.
- L-tyrosine [cytoplasm] -> L-tyrosine [mitochondrion]. Vesicular transport, no gene assigned.
- dTMP(2-) [cytoplasm] <-> dTMP(2-) [mitochondrion]. Facilitated diffusion, no gene assigned.
- H+ [cytoplasm] + L-lysinium(1+) [cytoplasm] + ornithine [mitochondrion] -> H+ [mitochondrion] + L-lysinium(1+) [mitochondrion] + ornithine [cytoplasm]. Mitochondrial Carrier (MC) TCDB:2.A.29.19.1, encoded by HGNC:22921.
- L-argininium(1+) [cytoplasm] + H+ [cytoplasm] + ornithine [mitochondrion] -> L-argininium(1+) [mitochondrion] + H+ [mitochondrion] + ornithine [cytoplasm]. Mitochondrial Carrier (MC) TCDB:2.A.29.19.1, encoded by HGNC:22921.
- sn-glycerol 3-phosphate(2-) [cytoplasm] + phosphate [mitochondrion] -> sn-glycerol 3-phosphate(2-) [mitochondrion] + phosphate [cytoplasm]. Major Facilitator(MFS) TCDB:2.A.1.4.7, encoded by HGNC:11024.
- O-butanoylcarnitine [cytoplasm] <-> O-butanoylcarnitine [mitochondrion]. transport of bytyrylcarnitine into mitochondrial matrix, encoded by HGNC:1421.
- (R)-3-aminoisobutyric acid [cytoplasm] <-> (R)-3-aminoisobutyric acid [mitochondrion]. transport of 3aib_D into mitochondria, no gene assigned.
- diphosphate(3-) [cytoplasm] <-> diphosphate(3-) [mitochondrion]. diphopshate transporter, mitochondrial, no gene assigned.
- ubiquinol-10 [mitochondrion] <-> ubiquinol-10 [cytoplasm]. transport of ubiquinol into cytosol, no gene assigned.
- (R)-carnitine [mitochondrion] -> (R)-carnitine [cytoplasm]. L-carnitine transport out of mitochondria via diffusion, encoded by HGNC:1421.
- O-malonylcarnitine [mitochondrion] + (R)-carnitine [cytoplasm] <-> O-malonylcarnitine [cytoplasm] + (R)-carnitine [mitochondrion]. Facilitated diffusion, no gene assigned.
- O-octanoyl-L-carnitine [cytoplasm] + (R)-carnitine [mitochondrion] -> O-octanoyl-L-carnitine [mitochondrion] + (R)-carnitine [cytoplasm]. Mitochondrial Carrier (MC) TCDB:2.A.29.8.3, encoded by HGNC:1421.
- (R)-carnitine [mitochondrion] + O-propanoylcarnitine [cytoplasm] -> (R)-carnitine [cytoplasm] + O-propanoylcarnitine [mitochondrion]. Mitochondrial Carrier (MC) TCDB:2.A.29.8.3, encoded by HGNC:1421.
- O-butanoylcarnitine [cytoplasm] + (R)-carnitine [mitochondrion] -> O-butanoylcarnitine [mitochondrion] + (R)-carnitine [cytoplasm]. Mitochondrial Carrier (MC) TCDB:2.A.29.8.3, encoded by HGNC:1421.
- 2-oxobutanoate [cytoplasm] + H+ [cytoplasm] -> 2-oxobutanoate [mitochondrion] + H+ [mitochondrion]. TCDB:2.A.1.13.5 TCDB:2.A.1.13.1, encoded by HGNC:10922 or HGNC:10928.
- 2-oxobutanoate [mitochondrion] + H+ [cytoplasm] -> 2-oxobutanoate [cytoplasm] + H+ [mitochondrion]. TCDB:2.A.1.13.5 TCDB:2.A.1.13.1, encoded by HGNC:10922 or HGNC:10928.